# Metabolic pathways - Thermococcus barophilus (part 3 of 3)
KEGG pathway tba01100
Organism: Thermococcus barophilus (Prokaryotes > Archaea > Methanobacteriota > Thermococcus)
The steps and any description are KEGG's general ones. This genome's genes are matched to them by orthology.
Only part of this genome's gene assignments is listed here.

Further reactions
* D-Ribose 5-phosphate <=> 5-Phospho-alpha-D-ribose 1-diphosphate. ATP + D-Ribose 5-phosphate <=> AMP + 5-Phospho-alpha-D-ribose 1-diphosphate (R01049, EC 2.7.6.1). Catalysed by ribose-phosphate pyrophosphokinase: TERMP_00937.
* ADP + Orthophosphate <=> ATP + H2O. ATP + H2O <=> ADP + Orthophosphate (R00086, EC 3.6.1.15). Catalysed by nucleoside-triphosphatase: TERMP_00623.
* 3-Oxostearoyl-[acp] <=> (3R)-3-Hydroxyoctadecanoyl-[acyl-carrier protein]. 3-Oxostearoyl-[acp] + NADPH + H+ <=> (3R)-3-Hydroxyoctadecanoyl-[acyl-carrier protein] + NADP+ (R07763, EC 1.1.1.100). Catalysed by 3-oxoacyl-[acyl-carrier protein] reductase: TERMP_00827.
* Octanoic acid <=> [Lipoyl-carrier protein E2]-N6-octanoyl-L-lysine. ATP + Octanoic acid + Lipoyl-carrier protein E2 <=> [Lipoyl-carrier protein E2]-N6-octanoyl-L-lysine + AMP + Diphosphate (R12429, EC 6.3.1.20). Catalysed by lipoate---protein ligase: TERMP_00872, TERMP_01787.
* 3-Oxopropanoate <=> beta-Alanine. beta-Alanine + 2-Oxoglutarate <=> 3-Oxopropanoate + L-Glutamate (R00908, EC 2.6.1.19). Catalysed by 4-aminobutyrate aminotransferase: TERMP_01278, TERMP_01538, TERMP_01718.
* L-Glutamate <=> L-Glutamine. L-Glutamine + H2O <=> L-Glutamate + Ammonia (R00256, EC 3.5.1.2). Catalysed by phosphoribosylformylglycinamidine synthase subunit PurQ / glutaminase: TERMP_02043.
* 2-Oxoglutarate <=> L-Glutamate. 2 L-Glutamate + NADP+ <=> L-Glutamine + 2-Oxoglutarate + NADPH + H+ (R00114, EC 1.4.1.13). Catalysed by glutamate synthase (NADPH) small chain: TERMP_00541, TERMP_01523.
* 2-Oxoglutarate <=> L-Glutamate. L-Glutamate + NAD+ + H2O <=> 2-Oxoglutarate + Ammonia + NADH + H+ (R00243, EC 1.4.1.3). Catalysed by glutamate dehydrogenase (NAD(P)+): TERMP_02166.
* (4R)-4-Hydroxy-2-oxoglutarate <=> L-erythro-4-Hydroxyglutamate. L-erythro-4-Hydroxyglutamate + 2-Oxoglutarate <=> (4R)-4-Hydroxy-2-oxoglutarate + L-Glutamate (R05052, EC 2.6.1.1). Catalysed by aspartate aminotransferase: TERMP_00428, TERMP_01282.
* Glycine <=> L-2-Amino-3-oxobutanoic acid. Acetyl-CoA + Glycine <=> CoA + L-2-Amino-3-oxobutanoic acid (R00371, EC 2.3.1.29). Catalysed by glycine C-acetyltransferase: TERMP_00923.
* L-Threonine <=> L-2-Amino-3-oxobutanoic acid. L-Threonine + NAD+ <=> L-2-Amino-3-oxobutanoic acid + NADH + H+ (R01465, EC 1.1.1.103). Catalysed by threonine 3-dehydrogenase: TERMP_00404.
* Ammonia <=> Hydroxylamine. Ammonia + NAD+ + H2O <=> Hydroxylamine + NADH + H+ (R00143, EC 1.7.99.1). Catalysed by hydroxylamine reductase: TERMP_00843.
* Ammonia <=> Carbamoyl phosphate. ATP + Ammonia + HCO3- <=> ADP + Carbamoyl phosphate + H2O (R00150, EC 2.7.2.2). Catalysed by carbamate kinase: TERMP_01794.
* L-Aspartate <=> D-Aspartate (R00491, EC 5.1.1.13). Catalysed by aspartate racemase: TERMP_00328, TERMP_00458.
* Acetate <=> Acetyl-CoA. ATP + Acetate + CoA <=> ADP + Acetyl-CoA + Orthophosphate (R00229, EC 6.2.1.13). Catalysed by acetate---CoA ligase (ADP-forming) subunit alpha: TERMP_01102, TERMP_01174, TERMP_01316, TERMP_01887; acetate---CoA ligase (ADP-forming) subunit beta: TERMP_00768, TERMP_01173.
* alpha-D-Ribose 1,2-cyclic phosphate 5-phosphate <=> D-Ribose 1,5-bisphosphate. alpha-D-Ribose 1,2-cyclic phosphate 5-phosphate + H2O <=> D-Ribose 1,5-bisphosphate (R10205, EC 3.1.4.55). Catalysed by phosphoribosyl 1,2-cyclic phosphate phosphodiesterase: TERMP_00023, TERMP_01263, TERMP_01427.
* (S)-Lactate <=> Lactoyl-CoA. Lactoyl-CoA + Propanoate <=> (S)-Lactate + Propanoyl-CoA (R01449, EC 2.8.3.1). Catalysed by propionate CoA-transferase: TERMP_00997.
* Acetyl phosphate <=> Acetate. Acetyl phosphate + H2O <=> Acetate + Orthophosphate (R00317, EC 3.6.1.7). Catalysed by acylphosphatase: TERMP_01528.
* Pyruvate <=> L-Cysteine. L-Cysteine + H2O <=> Hydrogen sulfide + Pyruvate + Ammonia (R00782, EC 4.4.1.1). Catalysed by cystathionine gamma-lyase: TERMP_01385.
* L-Cystine <=> Thiocysteine. L-Cystine + H2O <=> Pyruvate + Ammonia + Thiocysteine (R02408, EC 4.4.1.1). Catalysed by cystathionine gamma-lyase: TERMP_01385.
* L-Cysteate <=> 3-Sulfopyruvate. L-Cysteate + 2-Oxoglutarate <=> 3-Sulfopyruvate + L-Glutamate (R02433, EC 2.6.1.1). Catalysed by aspartate aminotransferase: TERMP_00428, TERMP_01282.
* 3-Sulfinylpyruvate <=> 3-Sulfino-L-alanine. 3-Sulfino-L-alanine + 2-Oxoglutarate <=> 3-Sulfinylpyruvate + L-Glutamate (R02619, EC 2.6.1.1). Catalysed by aspartate aminotransferase: TERMP_00428, TERMP_01282.
* L-Cysteine + [Enzyme]-cysteine <=> [Enzyme]-S-sulfanylcysteine. [Enzyme]-cysteine + L-Cysteine <=> [Enzyme]-S-sulfanylcysteine + L-Alanine (R07460, EC 2.8.1.7). Catalysed by cysteine desulfurase: TERMP_00841.
* Mercaptopyruvate <=> L-Cysteine. L-Cysteine + 2-Oxoglutarate <=> Mercaptopyruvate + Glutamate (R00896, EC 2.6.1.1). Catalysed by aspartate aminotransferase: TERMP_00428, TERMP_01282.
* Phosphoenolpyruvate <=> Pyruvate. Nucleoside triphosphate + Pyruvate <=> NDP + Phosphoenolpyruvate (R02320, EC 2.7.1.40). Catalysed by pyruvate kinase: TERMP_00769.
* Oxaloacetate <=> Pyruvate. Oxaloacetate + 2 Sodium cation <=> Pyruvate + CO2 + 2 Sodium cation (R12212, EC 7.2.4.2). Catalysed by carboxybiotin decarboxylase: TERMP_00083.
* Glyoxylate <=> Glycolate. Glycolate + NAD+ <=> Glyoxylate + NADH + H+ (R00717, EC 1.1.1.26). Catalysed by glyoxylate reductase: TERMP_00727, TERMP_01127.
* D-Glutamate <=> D-Glutamine. D-Glutamine + H2O <=> D-Glutamate + Ammonia (R01579, EC 3.5.1.2). Catalysed by phosphoribosylformylglycinamidine synthase subunit PurQ / glutaminase: TERMP_02043.
* 5'-Methylthioadenosine <=> 5'-S-Methyl-5'-thioinosine. 5'-Methylthioadenosine + H2O <=> 5'-S-Methyl-5'-thioinosine + Ammonia (R09660, EC 3.5.4.31). Catalysed by 5-methylthioadenosine/S-adenosylhomocysteine deaminase: TERMP_00695, TERMP_01201, TERMP_01881.
* (S)-3-Hydroxyisobutyrate <=> (S)-Methylmalonate semialdehyde. (S)-3-Hydroxyisobutyrate + NAD+ <=> (S)-Methylmalonate semialdehyde + NADH + H+ (R05066, EC 1.1.1.31). Catalysed by 3-hydroxyisobutyrate dehydrogenase: TERMP_01423.
* 2-Phenylacetamide <=> Phenylacetic acid. 2-Phenylacetamide + H2O <=> Phenylacetic acid + Ammonia (R02540, EC 3.5.1.4). Catalysed by amidase: TERMP_00030.
* Mandelonitrile <=> Prunasin. Prunasin + H2O <=> Mandelonitrile + D-Glucose (R02558, EC 3.2.1.21). Catalysed by beta-glucosidase: TERMP_00966.
* Prunasin <=> Amygdalin. Prunasin + D-Glucose <=> Amygdalin + H2O (R02985, EC 3.2.1.21). Catalysed by beta-glucosidase: TERMP_00966.
* Quercetin <=> Isoquercitrin. Isoquercitrin + H2O <=> Quercetin + beta-D-Glucose (R13065, EC 3.2.1.21). Catalysed by beta-glucosidase: TERMP_00966.
* GDP <=> GTP. GTP + Pyruvate <=> GDP + Phosphoenolpyruvate (R00430, EC 2.7.1.40). Catalysed by pyruvate kinase: TERMP_00769.
* GTP <=> 3',5'-Cyclic GMP. GTP <=> 3',5'-Cyclic GMP + Diphosphate (R00434, EC 4.6.1.1). Catalysed by adenylate cyclase, class 2: TERMP_00322, TERMP_00691.
* Xanthosine 5'-phosphate <=> Xanthosine. Xanthosine 5'-phosphate + H2O <=> Xanthosine + Orthophosphate (R02719, EC 3.1.3.5). Catalysed by 5'/3'-nucleotidase: TERMP_00607.
* dGTP <=> dGMP. dGTP + H2O <=> dGMP + Diphosphate (R01855, EC 3.6.1.-). Catalysed by XTP/dITP diphosphohydrolase: TERMP_01829.
* Deoxyguanosine <=> dGMP. dGMP + H2O <=> Deoxyguanosine + Orthophosphate (R01968, EC 3.1.3.5). Catalysed by 5'/3'-nucleotidase: TERMP_00607.
* GTP <=> 7,8-Dihydroneopterin 2',3'-cyclic phosphate. GTP + H2O <=> 7,8-Dihydroneopterin 2',3'-cyclic phosphate + Formate + Diphosphate (R10348, EC 3.5.4.39). Catalysed by GTP cyclohydrolase IV: TERMP_00493.
* Dihydroneopterin phosphate <=> 6-(Hydroxymethyl)-7,8-dihydropterin. Dihydroneopterin phosphate <=> 6-(Hydroxymethyl)-7,8-dihydropterin + Glycolaldehyde phosphate (R11718, EC 4.1.2.59). Catalysed by dihydroneopterin phosphate aldolase: TERMP_00739.
* Folinic acid <=> 5,10-Methenyltetrahydrofolate. ATP + Folinic acid + H+ <=> ADP + Orthophosphate + 5,10-Methenyltetrahydrofolate (R02301, EC 6.3.3.2). Catalysed by 5-formyltetrahydrofolate cyclo-ligase: TERMP_01277.
* Adenylyl sulfate <=> P1,P4-Bis(5'-adenosyl)tetraphosphate. Adenylyl sulfate + ATP <=> Sulfate + P1,P4-Bis(5'-adenosyl)tetraphosphate (R01618, EC 2.7.7.53). Catalysed by ATP adenylyltransferase: TERMP_00051, TERMP_01650.
* P1,P4-Bis(5'-adenosyl)tetraphosphate <=> ADP. ADP + ATP <=> Orthophosphate + P1,P4-Bis(5'-adenosyl)tetraphosphate (R00126, EC 2.7.7.53). Catalysed by ATP adenylyltransferase: TERMP_00051, TERMP_01650.
* ATP <=> 3',5'-Cyclic AMP. ATP <=> 3',5'-Cyclic AMP + Diphosphate (R00089, EC 4.6.1.1). Catalysed by adenylate cyclase, class 2: TERMP_00322, TERMP_00691.
* dATP <=> dADP. dATP + Pyruvate <=> dADP + Phosphoenolpyruvate (R01138, EC 2.7.1.40). Catalysed by pyruvate kinase: TERMP_00769.
* dADP <=> dAMP. ATP + dAMP <=> ADP + dADP (R01547, EC 2.7.4.3). Catalysed by adenylate kinase: TERMP_00116, TERMP_00660, TERMP_02167; adenylate kinase: TERMP_00572.
* dAMP <=> Deoxyadenosine. dAMP + H2O <=> Deoxyadenosine + Orthophosphate (R02088, EC 3.1.3.5). Catalysed by 5'/3'-nucleotidase: TERMP_00607.
* Hydrogen sulfide <=> Sulfur. Hydrogen sulfide + NAD+ <=> Sulfur + NADH + H+ (R10419, EC 1.8.1.18). Catalysed by CoA-dependent NAD(P)H sulfur oxidoreductase: TERMP_02185.
* Hydrogen sulfide <=> Sulfur. Hydrogen sulfide + NADP+ <=> Sulfur + NADPH + H+ (R10438, EC 1.8.1.18). Catalysed by CoA-dependent NAD(P)H sulfur oxidoreductase: TERMP_02185.
* Cob(I)yrinate a,c diamide <=> Adenosyl cobyrinate a,c diamide. Cob(I)yrinate a,c diamide + ATP <=> Adenosyl cobyrinate a,c diamide + Triphosphate (R05220, EC 2.5.1.17). Catalysed by cob(I)alamin adenosyltransferase: TERMP_00329; cob(I)alamin adenosyltransferase: TERMP_01613.
* 3-Methyl-2-oxobutanoic acid <=> L-Valine. L-Valine + Pyruvate <=> 3-Methyl-2-oxobutanoic acid + L-Alanine (R01215, EC 2.6.1.66). Catalysed by alanine-synthesizing transaminase: TERMP_00273.
* 2-Oxobutanoate <=> Propanoyl-CoA. 2 Oxidized ferredoxin + 2-Oxobutanoate + CoA <=> 2 Reduced ferredoxin + Propanoyl-CoA + CO2 + 2 H+ (R01199, EC 1.2.7.1). Catalysed by pyruvate ferredoxin oxidoreductase alpha subunit: TERMP_01555; pyruvate ferredoxin oxidoreductase beta subunit: TERMP_01554; pyruvate ferredoxin oxidoreductase delta subunit: TERMP_01556; 2-oxoisovalerate/pyruvate ferredoxin oxidoreductase gamma subunit: TERMP_01560.
* (S)-3-Methyl-2-oxopentanoic acid <=> (S)-2-Methylbutanoyl-CoA. (S)-3-Methyl-2-oxopentanoic acid + CoA + 2 Oxidized ferredoxin <=> (S)-2-Methylbutanoyl-CoA + CO2 + 2 Reduced ferredoxin + H+ (R08567, EC 1.2.7.7). Catalysed by 2-oxoisovalerate ferredoxin oxidoreductase alpha subunit: TERMP_01558; 2-oxoisovalerate ferredoxin oxidoreductase beta subunit: TERMP_01557; 2-oxoisovalerate ferredoxin oxidoreductase delta subunit: TERMP_01559; 2-oxoisovalerate/pyruvate ferredoxin oxidoreductase gamma subunit: TERMP_01560.
* D-Fructose <=> D-Fructose 6-phosphate. ATP + D-Fructose <=> ADP + D-Fructose 6-phosphate (R00760, EC 2.7.1.4). Catalysed by fructokinase: TERMP_01966.
* D-Fructose 1-phosphate <=> Glycerone phosphate. D-Fructose 1-phosphate <=> Glycerone phosphate + D-Glyceraldehyde (R02568, EC 4.1.2.13). Catalysed by fructose 1,6-bisphosphate aldolase/phosphatase: TERMP_01832; fructose-bisphosphate aldolase, class I: TERMP_00289.
* beta-D-Glucose <=> beta-D-Glucose 6-phosphate. beta-D-Glucose + ADP <=> beta-D-Glucose 6-phosphate + AMP (R09086, EC 2.7.1.147). Catalysed by ADP-dependent phosphofructokinase/glucokinase: TERMP_00004, TERMP_01160.
* CMP <=> Cytidine. CMP + H2O <=> Cytidine + Orthophosphate (R00511, EC 3.1.3.5). Catalysed by 5'/3'-nucleotidase: TERMP_00607.
* CMP <=> Cytidine. ATP + Cytidine <=> ADP + CMP (R00513, EC 2.7.1.213). Catalysed by cytidine kinase: TERMP_01910.
* CDP <=> CMP. ATP + CMP <=> ADP + CDP (R00512, EC 2.7.4.25). Catalysed by CMP/dCMP kinase: TERMP_00119.
* dCTP <=> dUTP. dCTP + H2O <=> dUTP + Ammonia (R02325, EC 3.5.4.13). Catalysed by dCTP deaminase: TERMP_00198.
* dUDP <=> dUMP. ATP + dUMP <=> ADP + dUDP (R02098, EC 2.7.4.9). Catalysed by dTMP kinase: TERMP_00205.
* dUMP <=> dCMP. dCMP + H2O <=> dUMP + Ammonia (R01663, EC 3.5.4.12). Catalysed by dCMP deaminase: TERMP_00956.
* L-Lysine <=> (3S)-3,6-Diaminohexanoate (R00461, EC 5.4.3.2). Catalysed by lysine 2,3-aminomutase: TERMP_00188.
* Glutaconyl-1-CoA <=> Crotonoyl-CoA. Glutaconyl-1-CoA <=> Crotonoyl-CoA + CO2 (R03028, EC 1.3.8.6, 7.2.4.5). Catalysed by carboxybiotin decarboxylase: TERMP_00083.
* L-Serine <=> L-Cysteine. L-Serine + Hydrogen sulfide <=> L-Cysteine + H2O (R00891, EC 4.2.1.22). Catalysed by cystathionine beta-synthase: TERMP_01384.
* L-Serine <=> 5,10-Methylenetetrahydromethanopterin. L-Serine + 5,6,7,8-Tetrahydromethanopterin <=> 5,10-Methylenetetrahydromethanopterin + Glycine + H2O (R09099, EC 2.1.2.1). Catalysed by glycine hydroxymethyltransferase: TERMP_00337.
* Protoporphyrin <=> Magnesium protoporphyrin. ATP + Protoporphyrin + Magnesium cation + H2O <=> ADP + Orthophosphate + Magnesium protoporphyrin + 2 H+ (R03877, EC 6.6.1.1). Catalysed by magnesium chelatase subunit D: TERMP_02203.
* Hydroxyproline <=> L-1-Pyrroline-3-hydroxy-5-carboxylate. Hydroxyproline + NAD+ <=> L-1-Pyrroline-3-hydroxy-5-carboxylate + NADH + H+ (R03291, EC 1.5.1.2). Catalysed by pyrroline-5-carboxylate reductase: TERMP_00412.
* Hydroxyproline <=> L-1-Pyrroline-3-hydroxy-5-carboxylate. Hydroxyproline + NADP+ <=> L-1-Pyrroline-3-hydroxy-5-carboxylate + NADPH + H+ (R03293, EC 1.5.1.2). Catalysed by pyrroline-5-carboxylate reductase: TERMP_00412.
* alpha-D-Ribose 1-phosphate <=> D-Ribose 5-phosphate (R01057, EC 5.4.2.2, 5.4.2.7). Catalysed by phosphomannomutase / phosphoglucomutase: TERMP_00026; phosphopentomutase: TERMP_01660.
* UMP <=> Uridine. UMP + H2O <=> Uridine + Orthophosphate (R00963, EC 3.1.3.5). Catalysed by 5'/3'-nucleotidase: TERMP_00607.
* UMP <=> Uracil. UMP + Diphosphate <=> Uracil + 5-Phospho-alpha-D-ribose 1-diphosphate (R00966, EC 2.4.2.9). Catalysed by uracil phosphoribosyltransferase: TERMP_01770.
* Riboflavin <=> FMN. CTP + Riboflavin <=> CDP + FMN (R08574, EC 2.7.1.161). Catalysed by riboflavin kinase, archaea type: TERMP_00567.
* Thiamin diphosphate <=> Thiamin monophosphate. Thiamin diphosphate + H2O <=> Thiamin monophosphate + Orthophosphate (R00615, EC 3.6.1.15). Catalysed by nucleoside-triphosphatase: TERMP_00623.
* Thiamin diphosphate <=> Thiamin triphosphate. Thiamin diphosphate + ADP <=> Thiamin triphosphate + AMP (R11319, EC 2.7.4.3). Catalysed by adenylate kinase: TERMP_00116, TERMP_00660, TERMP_02167.
* Inositol 1-phosphate <=> myo-Inositol. Inositol 1-phosphate + H2O <=> myo-Inositol + Orthophosphate (R01185, EC 3.1.3.25). Catalysed by myo-inositol-1(or 4)-monophosphatase: TERMP_01046.
* D-Glucose + ADP-glucose <=> alpha,alpha-Trehalose. ADP-glucose + D-Glucose <=> alpha,alpha-Trehalose + ADP (R08946, EC 2.4.1.245). Catalysed by trehalose synthase: TERMP_01971.
* Cellobiose <=> D-Glucose. Cellobiose + H2O <=> 2 D-Glucose (R00306, EC 3.2.1.21). Catalysed by beta-glucosidase: TERMP_00966.
* Cellodextrin <=> Cellobiose. Cellodextrin + (n-2) H2O <=> (n-2) D-Glucose + Cellobiose (R02887, EC 3.2.1.21). Catalysed by beta-glucosidase: TERMP_00966.
* beta-D-Glucoside <=> D-Glucose. beta-D-Glucoside + H2O <=> D-Glucose + ROH (R03527, EC 3.2.1.21). Catalysed by beta-glucosidase: TERMP_00966.
* UDP-glucose <=> alpha,alpha-Trehalose. UDP-glucose + D-Glucose <=> alpha,alpha-Trehalose + UDP (R11306, EC 2.4.1.245). Catalysed by trehalose synthase: TERMP_01971.
* Adenosyl cobyrinate hexaamide <=> Adenosyl cobinamide. Adenosyl cobyrinate hexaamide + (R)-1-Aminopropan-2-ol <=> Adenosyl cobinamide + H2O (R05226, EC 3.5.1.90). Catalysed by adenosylcobinamide hydrolase: TERMP_00560.
* (Indol-3-yl)acetamide <=> Indole-3-acetate. (Indol-3-yl)acetamide + H2O <=> Indole-3-acetate + Ammonia (R03096, EC 3.5.1.4). Catalysed by amidase: TERMP_00030.
* Nicotinate D-ribonucleotide <=> Nicotinate. Nicotinate D-ribonucleotide + Diphosphate + ADP + Orthophosphate <=> Nicotinate + 5-Phospho-alpha-D-ribose 1-diphosphate + ATP + H2O + H+ (R01724, EC 6.3.4.21). Catalysed by nicotinate phosphoribosyltransferase: TERMP_01329.
* Nicotinate <=> Nicotinamide. Nicotinamide + H2O <=> Nicotinate + Ammonia (R01268, EC 3.5.1.19). Catalysed by nicotinamidase/pyrazinamidase: TERMP_01639.
* Nicotinate D-ribonucleotide <=> Nicotinate D-ribonucleoside. Nicotinate D-ribonucleotide + H2O <=> Nicotinate D-ribonucleoside + Orthophosphate (R03346, EC 3.1.3.5). Catalysed by 5'/3'-nucleotidase: TERMP_00607.
* NAD+ <=> NADP+. ATP + NAD+ <=> ADP + NADP+ (R00104, EC 2.7.1.23). Catalysed by NAD+ kinase: TERMP_01802.
* NAD+ <=> Nicotinamide. NAD+ + Histone N6-acetyl-L-lysine + H2O <=> Nicotinamide + Histone-L-lysine + O-Acetyl-ADP-ribose + H+ (R10633, EC 2.3.1.286). Catalysed by NAD-dependent protein deacetylase/lipoamidase: TERMP_00336.
* NAD+ <=> Nicotinamide. NAD+ + Protein N6-acetyl-L-lysine + H2O <=> Nicotinamide + Protein lysine + O-Acetyl-ADP-ribose + H+ (R10634, EC 2.3.1.286). Catalysed by NAD-dependent protein deacetylase/lipoamidase: TERMP_00336.
* dGDP <=> dGTP. dGTP + Pyruvate <=> dGDP + Phosphoenolpyruvate (R01858, EC 2.7.1.40). Catalysed by pyruvate kinase: TERMP_00769.
* dCDP <=> dCMP. ATP + dCMP <=> ADP + dCDP (R01665, EC 2.7.4.25). Catalysed by CMP/dCMP kinase: TERMP_00119.
* 4-Methyl-2-oxopentanoate <=> 3-Methylbutanoyl-CoA. 4-Methyl-2-oxopentanoate + CoA + 2 Oxidized ferredoxin <=> 3-Methylbutanoyl-CoA + CO2 + 2 Reduced ferredoxin + H+ (R08566, EC 1.2.7.7). Catalysed by 2-oxoisovalerate ferredoxin oxidoreductase alpha subunit: TERMP_01558; 2-oxoisovalerate ferredoxin oxidoreductase beta subunit: TERMP_01557; 2-oxoisovalerate ferredoxin oxidoreductase delta subunit: TERMP_01559; 2-oxoisovalerate/pyruvate ferredoxin oxidoreductase gamma subunit: TERMP_01560.
* GDP-mannose <=> 2-(alpha-D-Mannosyl)-3-phosphoglycerate. GDP-mannose + 3-Phospho-D-glycerate <=> GDP + 2-(alpha-D-Mannosyl)-3-phosphoglycerate (R05768, EC 2.4.1.217). Catalysed by mannosyl-3-phosphoglycerate synthase: TERMP_00005.
* 2-(alpha-D-Mannosyl)-3-phosphoglycerate <=> 2-O-(alpha-D-Mannosyl)-D-glycerate. 2-(alpha-D-Mannosyl)-3-phosphoglycerate + H2O <=> 2-O-(alpha-D-Mannosyl)-D-glycerate + Orthophosphate (R05790, EC 3.1.3.70). Catalysed by mannosyl-3-phosphoglycerate phosphatase: TERMP_00024.
* Formate <=> CO2. Formate + Coenzyme F420 <=> CO2 + Reduced coenzyme F420 (R10797, EC 1.17.98.3). Catalysed by formate dehydrogenase (coenzyme F420) alpha subunit: TERMP_00460.
* 4-Guanidinobutanamide <=> 4-Guanidinobutanoate. 4-Guanidinobutanamide + H2O <=> 4-Guanidinobutanoate + Ammonia (R03180, EC 3.5.1.4). Catalysed by amidase: TERMP_00030.
* Indole <=> L-Tryptophan. L-Serine + Indole <=> L-Tryptophan + H2O (R00674, EC 4.2.1.20). Catalysed by tryptophan synthase beta chain: TERMP_00157.
* O-Phospho-L-serine <=> L-Serine. ADP + L-Serine <=> AMP + O-Phospho-L-serine (R12342, EC 2.7.1.226). Catalysed by L-serine kinase (ADP): TERMP_00746.
* Thymidine <=> dTMP. ATP + Thymidine <=> ADP + dTMP (R01567, EC 2.7.1.21). Catalysed by thymidine kinase: TERMP_00817.
* Thymidine <=> dTMP. dTMP + H2O <=> Thymidine + Orthophosphate (R01569, EC 3.1.3.5). Catalysed by 5'/3'-nucleotidase: TERMP_00607.
* Biotin <=> Biotinyl-5'-AMP. ATP + Biotin <=> Diphosphate + Biotinyl-5'-AMP (R01074, EC 6.3.4.15). Catalysed by BirA family transcriptional regulator, biotin operon repressor / biotin---[acetyl-CoA-carboxylase] ligase: TERMP_00290.
* Biotinyl-5'-AMP <=> Holo-[carboxylase]. Biotinyl-5'-AMP + Apo-[carboxylase] <=> AMP + Holo-[carboxylase] (R05145, EC 6.3.4.15). Catalysed by BirA family transcriptional regulator, biotin operon repressor / biotin---[acetyl-CoA-carboxylase] ligase: TERMP_00290.
* Starch <=> Dextrin. Starch <=> Dextrin + Maltose (R02112, EC 3.2.1.133). Catalysed by cyclomaltodextrinase / maltogenic alpha-amylase / neopullulanase: TERMP_01653.
* Starch <=> Cyclomaltodextrin (R11260, EC 2.4.1.19). Catalysed by cyclomaltodextrin glucanotransferase: TERMP_01455.
* Cyclomaltodextrin <=> Maltodextrin. Cyclomaltodextrin + H2O <=> Maltodextrin (R03122, EC 3.2.1.54). Catalysed by cyclomaltodextrinase / maltogenic alpha-amylase / neopullulanase: TERMP_01653.
* Maltodextrin <=> Maltose. Maltodextrin + H2O <=> Maltose (R11262, EC 3.2.1.133). Catalysed by cyclomaltodextrinase / maltogenic alpha-amylase / neopullulanase: TERMP_01653.
* Maltose <=> D-Glucose. Amylose + n D-Glucose <=> n Maltose (R05196, EC 2.4.1.25). Catalysed by 4-alpha-glucanotransferase: TERMP_01944.
* S-Adenosyl-L-homocysteine <=> S-Inosyl-L-homocysteine. S-Adenosyl-L-homocysteine + H2O <=> S-Inosyl-L-homocysteine + Ammonia (R00193, EC 3.5.4.28). Catalysed by 5-methylthioadenosine/S-adenosylhomocysteine deaminase: TERMP_00695, TERMP_01201, TERMP_01881.
* Naringenin <=> Naringenin 7-O-beta-D-glucoside. Naringenin 7-O-beta-D-glucoside + H2O <=> Naringenin + beta-D-Glucose (R13081, EC 3.2.1.21). Catalysed by beta-glucosidase: TERMP_00966.
* (S)-4-Hydroxymandelonitrile <=> Dhurrin. Dhurrin + H2O <=> (S)-4-Hydroxymandelonitrile + beta-D-Glucose (R10035, EC 3.2.1.21). Catalysed by beta-glucosidase: TERMP_00966.
* Reduced FMN <=> Prenylated FMNH2. Dimethylallyl phosphate + Reduced FMN <=> Prenylated FMNH2 + Orthophosphate (R11225, EC 2.5.1.129). Catalysed by flavin prenyltransferase: TERMP_00320.
* Molybdoenzyme molybdenum cofactor <=> Guanylyl molybdenum cofactor. Molybdoenzyme molybdenum cofactor + GTP <=> Guanylyl molybdenum cofactor + Diphosphate (R11581, EC 2.7.7.77). Catalysed by molybdenum cofactor guanylyltransferase: TERMP_02204.
* 5-Oxoproline <=> L-Glutamate. ATP + 5-Oxoproline + 2 H2O <=> ADP + Orthophosphate + L-Glutamate (R00251, EC 3.5.2.9). Catalysed by 5-oxoprolinase (ATP-hydrolysing) subunit A: TERMP_01038.
* Propanoate <=> Propanoyl-CoA. ATP + Propanoate + CoA <=> ADP + Orthophosphate + Propanoyl-CoA (R00920, EC 6.2.1.13). Catalysed by acetate---CoA ligase (ADP-forming) subunit alpha: TERMP_01102, TERMP_01174, TERMP_01316, TERMP_01887; acetate---CoA ligase (ADP-forming) subunit beta: TERMP_00768, TERMP_01173.
* Propanoate <=> Propanoyl-CoA. Acetyl-CoA + Propanoate <=> Acetate + Propanoyl-CoA (R00928, EC 2.8.3.1). Catalysed by propionate CoA-transferase: TERMP_00997.
* myo-Inositol 4-phosphate <=> myo-Inositol. myo-Inositol 4-phosphate + H2O <=> myo-Inositol + Orthophosphate (R01186, EC 3.1.3.25). Catalysed by myo-inositol-1(or 4)-monophosphatase: TERMP_01046.
* 1D-myo-Inositol 3-phosphate <=> CDP-1L-myo-inositol. CTP + 1D-myo-Inositol 3-phosphate <=> Diphosphate + CDP-1L-myo-inositol (R09669, EC 2.7.7.74). Catalysed by 1L-myo-inositol 1-phosphate cytidylyltransferase / CDP-L-myo-inositol myo-inositolphosphotransferase: TERMP_01130.
* CDP-1L-myo-inositol <=> Bis(1L-myo-inositol)-3,1'-phosphate 1-phosphate. CDP-1L-myo-inositol + 1D-myo-Inositol 3-phosphate <=> CMP + Bis(1L-myo-inositol)-3,1'-phosphate 1-phosphate (R09670, EC 2.7.8.34). Catalysed by 1L-myo-inositol 1-phosphate cytidylyltransferase / CDP-L-myo-inositol myo-inositolphosphotransferase: TERMP_01130.
* Creatinine <=> Creatine. Creatinine + H2O <=> Creatine (R01884, EC 3.5.2.10). Catalysed by creatinine amidohydrolase: TERMP_01337.
* sn-Glycerol 3-phosphate <=> Glycerol. ATP + Glycerol <=> ADP + sn-Glycerol 3-phosphate (R00847, EC 2.7.1.30). Catalysed by glycerol kinase: TERMP_00226.
* sn-Glycerol 3-phosphate <=> Glycerone phosphate. sn-Glycerol 3-phosphate + FAD <=> Glycerone phosphate + FADH2 (R00848, EC 1.1.5.3). Catalysed by glycerol-3-phosphate dehydrogenase: TERMP_00227.
* D-Glucose 6-phosphate <=> D-Fructose 6-phosphate (R00771, EC 5.3.1.9). Catalysed by glucose-6-phosphate isomerase, archaeal: TERMP_00003.
* D-Glucose 6-phosphate <=> 1D-myo-Inositol 3-phosphate (R07324, EC 5.5.1.4). Catalysed by myo-inositol-1-phosphate synthase: TERMP_01135.
* L-Fuculose 1-phosphate <=> Glycerone phosphate. L-Fuculose 1-phosphate <=> Glycerone phosphate + (S)-Lactaldehyde (R02262, EC 4.1.2.17). Catalysed by L-fuculose-phosphate aldolase: TERMP_01611.
* L-Asparagine <=> L-Aspartate. L-Asparagine + H2O <=> L-Aspartate + Ammonia (R00485, EC 3.5.1.1). Catalysed by L-asparaginase / beta-aspartyl-peptidase: TERMP_00945.
* L-Asparagine <=> L-Aspartate. ATP + L-Aspartate + L-Glutamine + H2O <=> AMP + Diphosphate + L-Asparagine + L-Glutamate (R00578, EC 6.3.5.4). Catalysed by asparagine synthase (glutamine-hydrolysing): TERMP_01066.
* ITP <=> IMP. ITP + H2O <=> IMP + Diphosphate (R00720, EC 3.6.1.66). Catalysed by XTP/dITP diphosphohydrolase: TERMP_01829.
* ITP <=> IDP. ATP + IDP <=> ADP + ITP (R00722, EC 2.7.4.6). Catalysed by nucleoside-diphosphate kinase: TERMP_01122.
* D-Sorbitol <=> D-Fructose. D-Sorbitol + NAD+ <=> D-Fructose + NADH + H+ (R00875, EC 1.1.1.14). Catalysed by L-iditol 2-dehydrogenase: TERMP_00017.
* Dolichyl phosphate D-mannose <=> GDP-mannose + Dolichyl phosphate. GDP-mannose + Dolichyl phosphate <=> GDP + Dolichyl phosphate D-mannose (R01009, EC 2.4.1.83). Catalysed by dolichol-phosphate mannosyltransferase: TERMP_01739.
* Cob(I)alamin <=> Cobamide coenzyme. ATP + Cob(I)alamin <=> Triphosphate + Cobamide coenzyme (R01492, EC 2.5.1.17). Catalysed by cob(I)alamin adenosyltransferase: TERMP_00329; cob(I)alamin adenosyltransferase: TERMP_01613.
* Deoxycytidine <=> dCMP. dCMP + H2O <=> Deoxycytidine + Orthophosphate (R01664, EC 3.1.3.5). Catalysed by 5'/3'-nucleotidase: TERMP_00607.
* (R)-S-Lactoylglutathione <=> (R)-Lactate. (R)-S-Lactoylglutathione + H2O <=> Glutathione + (R)-Lactate (R01736, EC 3.1.2.6). Catalysed by hydroxyacylglutathione hydrolase: TERMP_00636.
* Nicotinamide-beta-riboside <=> Nicotinamide D-ribonucleotide. Nicotinamide D-ribonucleotide + H2O <=> Nicotinamide-beta-riboside + Orthophosphate (R02323, EC 3.1.3.5). Catalysed by 5'/3'-nucleotidase: TERMP_00607.
* Nicotinamide D-ribonucleotide <=> NAD+. ATP + Nicotinamide D-ribonucleotide <=> Diphosphate + NAD+ (R00137, EC 2.7.7.1). Catalysed by nicotinamide-nucleotide adenylyltransferase: TERMP_01231.
* Deoxyuridine <=> dUMP. ATP + Deoxyuridine <=> ADP + dUMP (R02099, EC 2.7.1.21). Catalysed by thymidine kinase: TERMP_00817.
* Deoxyuridine <=> dUMP. dUMP + H2O <=> Deoxyuridine + Orthophosphate (R02102, EC 3.1.3.5). Catalysed by 5'/3'-nucleotidase: TERMP_00607.
* Deoxyuridine <=> Uracil. Deoxyuridine + Orthophosphate <=> Uracil + 2-Deoxy-D-ribose 1-phosphate (R02484, EC 2.4.2.3). Catalysed by uridine phosphorylase: TERMP_00251.
* beta-D-Fructose 6-phosphate <=> alpha-D-Glucose 6-phosphate. alpha-D-Glucose 6-phosphate <=> beta-D-Fructose 6-phosphate (R02740, EC 5.3.1.9). Catalysed by glucose-6-phosphate isomerase, archaeal: TERMP_00003.
* 2-Deoxy-D-ribose 1-phosphate <=> 2-Deoxy-D-ribose 5-phosphate (R02749, EC 5.4.2.7). Catalysed by phosphopentomutase: TERMP_01660.
* 2-Deoxy-D-ribose 5-phosphate <=> D-Glyceraldehyde 3-phosphate. 2-Deoxy-D-ribose 5-phosphate <=> D-Glyceraldehyde 3-phosphate + Acetaldehyde (R01066, EC 4.1.2.4). Catalysed by deoxyribose-phosphate aldolase: TERMP_01541.
* 3-Oxoacyl-[acyl-carrier protein] <=> (3R)-3-Hydroxyacyl-[acyl-carrier protein]. (3R)-3-Hydroxyacyl-[acyl-carrier protein] + NADP+ <=> 3-Oxoacyl-[acyl-carrier protein] + NADPH + H+ (R02767, EC 1.1.1.100). Catalysed by 3-oxoacyl-[acyl-carrier protein] reductase: TERMP_00827.
* XTP <=> Xanthosine 5'-phosphate. XTP + H2O <=> Xanthosine 5'-phosphate + Diphosphate (R02720, EC 3.6.1.66). Catalysed by XTP/dITP diphosphohydrolase: TERMP_01829.
* 3'-AMP <=> Adenosine. 3'-AMP + H2O <=> Adenosine + Orthophosphate (R01562, EC 3.1.3.6). Catalysed by 5'/3'-nucleotidase: TERMP_00607.
* 3'-UMP <=> Uridine. 3'-UMP + H2O <=> Uridine + Orthophosphate (R01877, EC 3.1.3.6). Catalysed by 5'/3'-nucleotidase: TERMP_00607.
* Carbamate <=> Carbamoyl phosphate. ATP + Carbamate <=> ADP + Carbamoyl phosphate (R01395, EC 2.7.2.2). Catalysed by carbamate kinase: TERMP_01794.
* L-Selenocysteine <=> L-Alanine + Hydrogen selenide. L-Selenocysteine + Reduced acceptor <=> Hydrogen selenide + L-Alanine + Acceptor (R03599, EC 4.4.1.16). Catalysed by cysteine desulfurase / selenocysteine lyase: TERMP_01439.
* Glutaminyl-tRNA <=> L-Glutamyl-tRNA(Gln). Glutaminyl-tRNA + L-Glutamate + Orthophosphate + ADP <=> L-Glutamyl-tRNA(Gln) + L-Glutamine + ATP + H2O (R03905, EC 6.3.5.7). Catalysed by glutamyl-tRNA(Gln) amidotransferase subunit E: TERMP_00398; glutamyl-tRNA(Gln) amidotransferase subunit D: TERMP_00397.
* 3'-CMP <=> Cytidine. 3'-CMP + H2O <=> Cytidine + Orthophosphate (R02370, EC 3.1.3.6). Catalysed by 5'/3'-nucleotidase: TERMP_00607.
* Se-Methyl-L-selenocysteine <=> Methaneselenol. Se-Methyl-L-selenocysteine + H2O <=> Pyruvate + Ammonia + Methaneselenol (R09366, EC 4.4.1.1). Catalysed by cystathionine gamma-lyase: TERMP_01385.
* L-Selenomethionine <=> Methaneselenol. L-Selenomethionine + H2O <=> Methaneselenol + Ammonia + 2-Oxobutanoate (R04770, EC 4.4.1.1). Catalysed by cystathionine gamma-lyase: TERMP_01385.
* L-Selenomethionine <=> Selenomethionyl-tRNA(Met). ATP + L-Selenomethionine + tRNA(Met) <=> AMP + Diphosphate + Selenomethionyl-tRNA(Met) (R04773, EC 6.1.1.10). Catalysed by methionyl-tRNA synthetase: TERMP_00738.
* Guanosine 3'-phosphate <=> Guanosine. Guanosine 3'-phosphate + H2O <=> Guanosine + Orthophosphate (R02148, EC 3.1.3.6). Catalysed by 5'/3'-nucleotidase: TERMP_00607.
* Chloroacetic acid <=> Glycolate. Chloroacetic acid + H2O <=> Glycolate + Hydrochloric acid (R05287, EC 3.8.1.2). Catalysed by 2-haloacid dehalogenase: TERMP_01225.
* (R)-Lipoate <=> Lipoyl-AMP. ATP + (R)-Lipoate <=> Diphosphate + Lipoyl-AMP (R07770, EC 6.3.1.20). Catalysed by lipoate---protein ligase: TERMP_00872, TERMP_01787.
* Linamarin <=> Acetone cyanohydrin. Linamarin + H2O <=> Acetone cyanohydrin + beta-D-Glucose (R10040, EC 3.2.1.21). Catalysed by beta-glucosidase: TERMP_00966.
* (R)-Lipoate <=> Enzyme N6-(lipoyl)lysine. ATP + (R)-Lipoate + [Lipoyl-carrier protein]-L-lysine <=> Protein N6-(lipoyl)lysine + AMP + Diphosphate (R11143, EC 6.3.1.20). Catalysed by lipoate---protein ligase: TERMP_00872, TERMP_01787.
* (R)-Lipoate <=> Lipoylprotein. ATP + (R)-Lipoate + Glycine cleavage system H <=> Lipoylprotein + AMP + Diphosphate (R12433, EC 6.3.1.20). Catalysed by lipoate---protein ligase: TERMP_00872, TERMP_01787.
* Dihydrolipoate <=> Dihydrolipoyl-AMP. ATP + Dihydrolipoate <=> Dihydrolipoyl-AMP + Diphosphate (R12434). Catalysed by lipoate---protein ligase: TERMP_00872, TERMP_01787.
* Daidzin <=> Daidzein. Daidzin + H2O <=> Daidzein + beta-D-Glucose (R13051, EC 3.2.1.21). Catalysed by beta-glucosidase: TERMP_00966.

Other genes on the map
* TERMP_01696: V-type ATP synthase subunit A [K02117; EC 7.1.2.2, 7.2.2.1]
* TERMP_01695: V-type ATP synthase subunit B [K02118]
* TERMP_01699: V-type ATP synthase subunit E [K02121]
* TERMP_01700: V-type ATP synthase subunit K [K02124]

Modules complete in this genome
* C10-C20 isoprenoid biosynthesis, bacteria (M00364)
* C10-C20 isoprenoid biosynthesis, archaea (M00365)
* Methionine degradation (M00035)
* Adenine ribonucleotide biosynthesis, IMP => ADP,ATP (M00049)
* Pyrimidine ribonucleotide biosynthesis, UMP => UDP/UTP,CDP/CTP (M00052)
* Polyamine biosynthesis, arginine => agmatine => putrescine => spermidine (M00133)
* Cysteine biosynthesis, homocysteine + serine => cysteine (M00338)
* Glycolysis, core module involving three-carbon compounds (M00002)
* Gluconeogenesis, oxaloacetate => fructose-6P (M00003)
* PRPP biosynthesis, ribose-5P => PRPP (M00005)
* Glycolysis (Embden-Meyerhof pathway), glucose => pyruvate (M00001)
* Threonine biosynthesis, aspartate => homoserine => threonine (M00018)
* UDP-Gal biosynthesis, Gal => UDP-Gal (M00554)
* V/A-type ATPase, prokaryotes (M00159)
* Pentose phosphate pathway, archaea, fructose-6P => ribose-5P (M00580)
* Pyruvate oxidation, pyruvate => acetyl-CoA (M00307)
* C5 isoprenoid biosynthesis, mevalonate pathway, archaea (M00849)
* dTDP-L-Rha biosynthesis, Glc-1P => dTDP-L-Rha (M00793)
* Molybdenum cofactor biosynthesis, GTP => molybdenum cofactor (M00880)
* Coenzyme A biosynthesis, archaea, 2-oxoisovalerate => 4-phosphopantoate => CoA (M00914)
* Pentose bisphosphate pathway (nucleoside degradation), archaea, nucleoside/NMP => 3-PGA/glycerone phosphate (M00968)
* UDP-GlcNAc biosynthesis, prokaryotes, Fru-6P => UDP-GlcNAc (M00909)
* Thiamine salvage pathway, HMP/HET => TMP (M00899)
* UDP-ManNAcA biosynthesis, UDP-GlcNAc => UDP-ManNAcA (M01014)
* GDP-Man biosynthesis, Fru-6P => GDP-Man (M01000)
* Sulfur reduction, sulfur => sulfide (M00986)

Related pathways
* Glycolysis / Gluconeogenesis; Citrate cycle (TCA cycle); Pentose phosphate pathway; Pentose and glucuronate interconversions; Fructose and mannose metabolism; Galactose metabolism; Fatty acid biosynthesis; Fatty acid degradation; Ubiquinone and other terpenoid-quinone biosynthesis; Oxidative phosphorylation; Arginine biosynthesis; Purine metabolism; Pyrimidine metabolism; Alanine, aspartate and glutamate metabolism; Glycine, serine and threonine metabolism; Monobactam biosynthesis; Cysteine and methionine metabolism; Valine, leucine and isoleucine degradation; Lysine biosynthesis; Lysine degradation; Arginine and proline metabolism; Histidine metabolism; Tyrosine metabolism; Phenylalanine metabolism; Benzoate degradation; Tryptophan metabolism; Phenylalanine, tyrosine and tryptophan biosynthesis; Novobiocin biosynthesis; beta-Alanine metabolism; Selenocompound metabolism; Cyanoamino acid metabolism; D-Amino acid metabolism; Glutathione metabolism; Starch and sucrose metabolism; Other glycan degradation; Amino sugar and nucleotide sugar metabolism; Streptomycin biosynthesis; Polyketide sugar unit biosynthesis; Acarbose and validamycin biosynthesis; Exopolysaccharide biosynthesis; Teichoic acid biosynthesis; Glycerolipid metabolism; Inositol phosphate metabolism; Glycerophospholipid metabolism; Pyruvate metabolism; Aminobenzoate degradation; Glyoxylate and dicarboxylate metabolism; Nitrotoluene degradation; Propanoate metabolism; Styrene degradation; Butanoate metabolism; One carbon pool by folate; Methane metabolism; Carbon fixation by Calvin cycle; Other carbon fixation pathways; Thiamine metabolism; Riboflavin metabolism; Nicotinate and nicotinamide metabolism; Pantothenate and CoA biosynthesis; Biotin metabolism; Lipoic acid metabolism; Folate biosynthesis; Porphyrin metabolism; Terpenoid backbone biosynthesis; Nitrogen metabolism; Sulfur metabolism; Degradation of flavonoids; Biosynthesis of various plant secondary metabolites
